A KEGG organism pathway
Organism: Lactococcus allomyrinae (Prokaryotes > Bacteria > Bacilli > Lactococcus) (part 3 of 5)
Genes are placed on KEGG's reference pathway by orthology. The organism may not use every step.

## Reaction sequence 32 (genes listed for only part of it)
Step 6: Glutaryl-[acp] methyl ester <=> 3-Ketopimeloyl-[acp] methyl ester. Glutaryl-[acp] methyl ester + Malonyl-[acyl-carrier protein] <=> 3-Ketopimeloyl-[acp] methyl ester + CO2 + Acyl-carrier protein (R10119, EC 2.3.1.179). Catalysed by 3-oxoacyl-[acyl-carrier-protein] synthase II: fabF.
Step 7: 3-Ketopimeloyl-[acp] methyl ester <=> 3-Hydroxypimeloyl-[acp] methyl ester. 3-Ketopimeloyl-[acp] methyl ester + NADPH + H+ <=> 3-Hydroxypimeloyl-[acp] methyl ester + NADP+ (R10120, EC 1.1.1.100). Catalysed by 3-oxoacyl-[acyl-carrier protein] reductase: fabG, D7I46_01980.
Step 8: 3-Hydroxypimeloyl-[acp] methyl ester <=> Enoylpimeloyl-[acp] methyl ester. 3-Hydroxypimeloyl-[acp] methyl ester <=> Enoylpimeloyl-[acp] methyl ester + H2O (R10121, EC 4.2.1.59). Catalysed by 3-hydroxyacyl-[acyl-carrier-protein] dehydratase: fabZ.
Step 9: Enoylpimeloyl-[acp] methyl ester <=> Pimeloyl-[acyl-carrier protein] methyl ester. Enoylpimeloyl-[acp] methyl ester + NADPH + H+ <=> Pimeloyl-[acyl-carrier protein] methyl ester + NADP+ (R10122, EC 1.3.1.10). Catalysed by enoyl-[acyl-carrier protein] reductase I: fabI.
Step 10: Pimeloyl-[acyl-carrier protein] methyl ester <=> Pimeloyl-[acyl-carrier protein]. Reaction R09725. No gene is listed for this step.

## Reaction sequence 33 (genes listed for only part of it)
Step 1: L-Glutamyl-tRNA(Glu) <=> (S)-4-Amino-5-oxopentanoate. Reaction R04109 (D7I46_02935), as in step 2 of reaction sequence 31.
Step 2: (S)-4-Amino-5-oxopentanoate <=> 5-Aminolevulinate. Reaction R02272 (hemL), as in step 3 of reaction sequence 31.
Step 3: 5-Aminolevulinate <=> Porphobilinogen. Reaction R00036 (hemB), as in step 4 of reaction sequence 31.
Step 4: Porphobilinogen <=> Hydroxymethylbilane. Reaction R00084 (D7I46_03045), as in step 5 of reaction sequence 31.
Step 5: Hydroxymethylbilane <=> Uroporphyrinogen III. Reaction R03165 (D7I46_03050), as in step 6 of reaction sequence 31.
Step 6: Uroporphyrinogen III <=> Coproporphyrinogen III. Reaction R03197. No gene is listed for this step.
Step 7: Coproporphyrinogen III <=> Coproporphyrin III. Coproporphyrinogen III + 3 Oxygen <=> Coproporphyrin III + 3 Hydrogen peroxide (R04178, EC 1.3.3.15). Catalysed by protoporphyrinogen/coproporphyrinogen III oxidase: hemY.
Step 8: Coproporphyrin III <=> Fe-coproporphyrin III. Fe-coproporphyrin III + 2 H+ <=> Coproporphyrin III + Fe2+ (R11329, EC 4.99.1.9). Catalysed by protoporphyrin/coproporphyrin ferrochelatase: D7I46_02880, hemH.
Step 9: Fe-coproporphyrin III <=> Heme. Reaction R11522. No gene is listed for this step.

## Reaction sequence 34 (genes listed for only part of it)
Step 1: Phosphoenolpyruvate + D-Erythrose 4-phosphate <=> 2-Dehydro-3-deoxy-D-arabino-heptonate 7-phosphate. Phosphoenolpyruvate + D-Erythrose 4-phosphate + H2O <=> 2-Dehydro-3-deoxy-D-arabino-heptonate 7-phosphate + Orthophosphate (R01826, EC 2.5.1.54). Catalysed by 3-deoxy-7-phosphoheptulonate synthase: D7I46_08170.
Step 2: 2-Dehydro-3-deoxy-D-arabino-heptonate 7-phosphate <=> 3-Dehydroquinate. 2-Dehydro-3-deoxy-D-arabino-heptonate 7-phosphate <=> 3-Dehydroquinate + Orthophosphate (R03083, EC 4.2.3.4). Catalysed by 3-dehydroquinate synthase: D7I46_06620.
Step 3: 3-Dehydroquinate <=> 3-Dehydroshikimate. 3-Dehydroquinate <=> 3-Dehydroshikimate + H2O (R03084, EC 4.2.1.10). Catalysed by 3-dehydroquinate dehydratase I: aroD (D7I46_06070).
Step 4: 3-Dehydroshikimate <=> Shikimate. Reaction R02413. No gene is listed for this step.
Step 5: Shikimate <=> Shikimate 3-phosphate. ATP + Shikimate <=> ADP + Shikimate 3-phosphate (R02412, EC 2.7.1.71). Catalysed by shikimate kinase: D7I46_06505.
Step 6: Shikimate 3-phosphate <=> 5-O-(1-Carboxyvinyl)-3-phosphoshikimate. Phosphoenolpyruvate + Shikimate 3-phosphate <=> Orthophosphate + 5-O-(1-Carboxyvinyl)-3-phosphoshikimate (R03460, EC 2.5.1.19). Catalysed by 3-phosphoshikimate 1-carboxyvinyltransferase: aroA (D7I46_06515).
Step 7: 5-O-(1-Carboxyvinyl)-3-phosphoshikimate <=> Chorismate. 5-O-(1-Carboxyvinyl)-3-phosphoshikimate <=> Chorismate + Orthophosphate (R01714, EC 4.2.3.5). Catalysed by chorismate synthase: D7I46_06580.

## Reaction sequence 35
Step 1: L-Glutamine <=> Carbamoyl phosphate. 2 ATP + L-Glutamine + HCO3- + H2O <=> 2 ADP + Orthophosphate + L-Glutamate + Carbamoyl phosphate (R00575, EC 6.3.5.5). Catalysed by carbamoyl-phosphate synthase small subunit: D7I46_05830.
Step 2: Carbamoyl phosphate <=> N-Carbamoyl-L-aspartate. Carbamoyl phosphate + L-Aspartate <=> Orthophosphate + N-Carbamoyl-L-aspartate (R01397, EC 2.1.3.2). Catalysed by aspartate carbamoyltransferase catalytic subunit: D7I46_05835.
Step 3: N-Carbamoyl-L-aspartate <=> (S)-Dihydroorotate. (S)-Dihydroorotate + H2O <=> N-Carbamoyl-L-aspartate (R01993, EC 3.5.2.3). Catalysed by dihydroorotase: D7I46_03435.
Step 4: (S)-Dihydroorotate <=> Orotate. (S)-Dihydroorotate + NAD+ <=> Orotate + H+ + NADH (R01869, EC 1.3.1.14). Catalysed by dihydroorotate dehydrogenase electron transfer subunit: D7I46_03085; dihydroorotate dehydrogenase (NAD+) catalytic subunit: D7I46_03095.
Step 5: Orotate + 5-Phospho-alpha-D-ribose 1-diphosphate <=> Orotidine 5'-phosphate. Orotidine 5'-phosphate + Diphosphate <=> Orotate + 5-Phospho-alpha-D-ribose 1-diphosphate (R01870, EC 2.4.2.10). Catalysed by orotate phosphoribosyltransferase: D7I46_03430.
Step 6: Orotidine 5'-phosphate <=> UMP. Orotidine 5'-phosphate <=> UMP + CO2 (R00965, EC 4.1.1.23). Catalysed by orotidine-5'-phosphate decarboxylase: D7I46_03115.

## Reaction sequence 36 (genes listed for only part of it)
Step 1: Acetyl-CoA <=> Acetoacetyl-CoA. 2 Acetyl-CoA <=> CoA + Acetoacetyl-CoA (R00238, EC 2.3.1.9). Catalysed by acetyl-CoA C-acetyltransferase: D7I46_05710.
Step 2: Acetoacetyl-CoA + Acetyl-CoA <=> (S)-3-Hydroxy-3-methylglutaryl-CoA. (S)-3-Hydroxy-3-methylglutaryl-CoA + CoA <=> Acetyl-CoA + H2O + Acetoacetyl-CoA (R01978, EC 2.3.3.10). Catalysed by hydroxymethylglutaryl-CoA synthase: D7I46_05715.
Step 3: (S)-3-Hydroxy-3-methylglutaryl-CoA <=> (R)-Mevalonate. Reaction R02082. No gene is listed for this step.
Step 4: (R)-Mevalonate <=> (R)-5-Phosphomevalonate. ATP + (R)-Mevalonate <=> ADP + (R)-5-Phosphomevalonate (R02245, EC 2.7.1.36). Catalysed by mevalonate kinase: mvk (D7I46_12570).
Step 5: (R)-5-Phosphomevalonate <=> (R)-5-Diphosphomevalonate. ATP + (R)-5-Phosphomevalonate <=> ADP + (R)-5-Diphosphomevalonate (R03245, EC 2.7.4.2). Catalysed by phosphomevalonate kinase: D7I46_12590.
Step 6: (R)-5-Diphosphomevalonate <=> Isopentenyl diphosphate. ATP + (R)-5-Diphosphomevalonate <=> ADP + Orthophosphate + Isopentenyl diphosphate + CO2 (R01121, EC 4.1.1.33). Catalysed by diphosphomevalonate decarboxylase: mvaD (D7I46_12585).
Step 7: Isopentenyl diphosphate <=> Dimethylallyl diphosphate (R01123, EC 5.3.3.2). Catalysed by isopentenyl-diphosphate Delta-isomerase: D7I46_12595.

## Reaction sequence 37 (genes listed for only part of it)
Step 1: D-Fructose 6-phosphate <=> D-Glucosamine 6-phosphate. Reaction R00768. No gene is listed for this step.
Step 2: D-Glucosamine 6-phosphate <=> alpha-D-Glucosamine 1-phosphate. alpha-D-Glucosamine 1-phosphate <=> D-Glucosamine 6-phosphate (R02060, EC 5.4.2.10). Catalysed by phosphoglucosamine mutase: D7I46_12700.
Step 3: alpha-D-Glucosamine 1-phosphate <=> N-Acetyl-alpha-D-glucosamine 1-phosphate. Acetyl-CoA + alpha-D-Glucosamine 1-phosphate <=> CoA + N-Acetyl-alpha-D-glucosamine 1-phosphate (R05332, EC 2.3.1.157). Catalysed by bifunctional UDP-N-acetylglucosamine pyrophosphorylase / glucosamine-1-phosphate N-acetyltransferase: glmU (D7I46_07450).
Step 4: N-Acetyl-alpha-D-glucosamine 1-phosphate <=> UDP-N-acetyl-alpha-D-glucosamine. UTP + N-Acetyl-alpha-D-glucosamine 1-phosphate <=> Diphosphate + UDP-N-acetyl-alpha-D-glucosamine (R00416, EC 2.7.7.23). Catalysed by bifunctional UDP-N-acetylglucosamine pyrophosphorylase / glucosamine-1-phosphate N-acetyltransferase: glmU.
Step 5: UDP-N-acetyl-alpha-D-glucosamine <=> UDP-N-acetyl-3-(1-carboxyvinyl)-D-glucosamine. Phosphoenolpyruvate + UDP-N-acetyl-alpha-D-glucosamine <=> UDP-N-acetyl-3-(1-carboxyvinyl)-D-glucosamine + Orthophosphate (R00660, EC 2.5.1.7). Catalysed by UDP-N-acetylglucosamine 1-carboxyvinyltransferase: D7I46_12040.
Step 6: UDP-N-acetyl-3-(1-carboxyvinyl)-D-glucosamine <=> UDP-N-acetylmuramate. UDP-N-acetylmuramate + NAD+ <=> UDP-N-acetyl-3-(1-carboxyvinyl)-D-glucosamine + NADH + H+ (R03191, EC 1.3.1.98). Catalysed by UDP-N-acetylmuramate dehydrogenase: murB (D7I46_03945). Alternatively: UDP-N-acetylmuramate + NADP+ <=> UDP-N-acetyl-3-(1-carboxyvinyl)-D-glucosamine + NADPH + H+ (R03192, EC 1.3.1.98). Catalysed by UDP-N-acetylmuramate dehydrogenase: murB.

## Reaction sequence 38 (genes listed for only part of it)
Step 1: Chorismate <=> Anthranilate. Chorismate + Ammonia <=> Anthranilate + Pyruvate + H2O (R00985, EC 4.1.3.27). Catalysed by anthranilate synthase component I: trpE (D7I46_02550); anthranilate synthase component II: D7I46_02560. Alternatively: Chorismate + L-Glutamine <=> Anthranilate + Pyruvate + L-Glutamate (R00986, EC 4.1.3.27). Catalysed by anthranilate synthase component I: trpE; anthranilate synthase component II: D7I46_02560.
Step 2: Anthranilate <=> N-(5-Phospho-D-ribosyl)anthranilate. Reaction R01073. No gene is listed for this step.
Step 3: N-(5-Phospho-D-ribosyl)anthranilate <=> 1-(2-Carboxyphenylamino)-1-deoxy-D-ribulose 5-phosphate (R03509, EC 5.3.1.24). Catalysed by phosphoribosylanthranilate isomerase: D7I46_02615.
Step 4: 1-(2-Carboxyphenylamino)-1-deoxy-D-ribulose 5-phosphate <=> Indoleglycerol phosphate. 1-(2-Carboxyphenylamino)-1-deoxy-D-ribulose 5-phosphate <=> Indoleglycerol phosphate + CO2 + H2O (R03508, EC 4.1.1.48). Catalysed by indole-3-glycerol phosphate synthase: trpC (D7I46_02605).
Step 5: Indoleglycerol phosphate <=> L-Tryptophan. L-Serine + Indoleglycerol phosphate <=> L-Tryptophan + D-Glyceraldehyde 3-phosphate + H2O (R02722, EC 4.2.1.20). Catalysed by tryptophan synthase alpha chain: D7I46_02670; tryptophan synthase beta chain: trpB (D7I46_02650).

## Reaction sequence 39 (genes listed for only part of it)
Step 1: IMP <=> Xanthosine 5'-phosphate. IMP + NAD+ + H2O <=> Xanthosine 5'-phosphate + NADH + H+ (R01130, EC 1.1.1.205). Catalysed by IMP dehydrogenase: guaB (D7I46_11245).
Step 2: Xanthosine 5'-phosphate <=> GMP. ATP + Xanthosine 5'-phosphate + Ammonia <=> AMP + Diphosphate + GMP (R01230, EC 6.3.5.2). Catalysed by GMP synthase (glutamine-hydrolysing): D7I46_02520. Alternatively: ATP + Xanthosine 5'-phosphate + L-Glutamine + H2O <=> AMP + Diphosphate + GMP + L-Glutamate (R01231, EC 6.3.5.2). Catalysed by GMP synthase (glutamine-hydrolysing): D7I46_02520.
Step 3: GMP <=> GDP. ATP + GMP <=> ADP + GDP (R00332, EC 2.7.4.8). Catalysed by guanylate kinase: D7I46_07510.
Step 4: GDP <=> GTP. Reaction R00330. No gene is listed for this step.

## Reaction sequence 40 (genes listed for only part of it)
Step 1: ADP <=> dADP. dADP + Thioredoxin disulfide + H2O <=> Thioredoxin + ADP (R02017, EC 1.17.4.1). Catalysed by ribonucleoside-diphosphate reductase alpha chain: nrdE (D7I46_04690); ribonucleoside-diphosphate reductase beta chain: nrdF (D7I46_04695).
Step 2: dADP <=> dATP. Reaction R01137. No gene is listed for this step.
Step 3: New starting compound: GDP <=> dGDP. dGDP + Thioredoxin disulfide + H2O <=> GDP + Thioredoxin (R02019, EC 1.17.4.1). Catalysed by ribonucleoside-diphosphate reductase alpha chain: nrdE; ribonucleoside-diphosphate reductase beta chain: nrdF.
Step 4: dGDP <=> dGTP. Reaction R01857. No gene is listed for this step.
Step 5: New starting compound: CDP <=> dCDP. dCDP + Thioredoxin disulfide + H2O <=> Thioredoxin + CDP (R02024, EC 1.17.4.1). Catalysed by ribonucleoside-diphosphate reductase alpha chain: nrdE; ribonucleoside-diphosphate reductase beta chain: nrdF.
Step 6: dCDP <=> dCTP. Reaction R02326. No gene is listed for this step.
Step 7: New starting compound: UDP <=> dUDP. dUDP + Thioredoxin disulfide + H2O <=> Thioredoxin + UDP (R02018, EC 1.17.4.1). Catalysed by ribonucleoside-diphosphate reductase alpha chain: nrdE; ribonucleoside-diphosphate reductase beta chain: nrdF.
Step 8: dUDP <=> dUTP. Reaction R02331. No gene is listed for this step.

## Reaction sequence 41 (genes listed for only part of it)
Step 1: Oxaloacetate + Acetyl-CoA <=> Citrate. Citrate + CoA <=> Acetyl-CoA + H2O + Oxaloacetate (R00351, EC 2.3.3.1). Catalysed by citrate synthase: D7I46_00635.
Step 2: Citrate <=> Isocitrate. Citrate <=> cis-Aconitate + H2O (R01325, EC 4.2.1.3). Catalysed by aconitate hydratase: acnA (D7I46_00640). Then: Isocitrate <=> cis-Aconitate + H2O (R01900, EC 4.2.1.3). Catalysed by aconitate hydratase: acnA. Alternatively: Citrate <=> Isocitrate (R01324, EC 4.2.1.3). Catalysed by aconitate hydratase: acnA.
Step 3: Isocitrate <=> 2-Oxoglutarate. Reaction R01899 then R00268 or R00267 or R00709. No gene is listed for this step.

## Reaction sequence 42 (genes listed for only part of it)
Step 1: UDP <=> dUDP. Reaction R02018 (nrdE, nrdF), as in step 7 of reaction sequence 40.
Step 2: dUDP <=> dUTP. Reaction R02331. No gene is listed for this step.
Step 3: dUTP <=> dUMP. dUTP + H2O <=> dUMP + Diphosphate (R02100, EC 3.6.1.23). Catalysed by dUTP diphosphatase: D7I46_10925.
Step 4: dUMP <=> dTMP. dUMP + 5,10-Methylenetetrahydrofolate <=> Dihydrofolate + dTMP (R02101, EC 2.1.1.45). Catalysed by thymidylate synthase: D7I46_02210.
Step 5: dTMP <=> dTDP. ATP + dTMP <=> ADP + dTDP (R02094, EC 2.7.4.9). Catalysed by dTMP kinase: D7I46_12535.
Step 6: dTDP <=> dTTP. Reaction R02093. No gene is listed for this step.

## Reaction sequence 43
Step 1: Chorismate <=> Prephenate (R01715, EC 5.4.99.5). Catalysed by chorismate mutase: D7I46_09350.
Step 2: Prephenate <=> Phenylpyruvate. Prephenate <=> Phenylpyruvate + H2O + CO2 (R01373, EC 4.2.1.51). Catalysed by prephenate dehydratase: pheA (D7I46_06500).
Step 3: Phenylpyruvate <=> L-Phenylalanine. L-Phenylalanine + 2-Oxoglutarate <=> Phenylpyruvate + L-Glutamate (R00694, EC 2.6.1.9). Catalysed by histidinol-phosphate aminotransferase: D7I46_03205.

## Reaction sequence 44
Step 1: Chorismate <=> Prephenate. Reaction R01715 (D7I46_09350), as in step 1 of reaction sequence 43.
Step 2: Prephenate <=> 3-(4-Hydroxyphenyl)pyruvate. Prephenate + NAD+ <=> 3-(4-Hydroxyphenyl)pyruvate + CO2 + NADH + H+ (R01728, EC 1.3.1.12). Catalysed by prephenate dehydrogenase: D7I46_06525.
Step 3: 3-(4-Hydroxyphenyl)pyruvate <=> L-Tyrosine. L-Tyrosine + 2-Oxoglutarate <=> 3-(4-Hydroxyphenyl)pyruvate + L-Glutamate (R00734, EC 2.6.1.9). Catalysed by histidinol-phosphate aminotransferase: D7I46_03205.

## Reaction sequence 45 (genes listed for only part of it)
Step 1: IMP <=> N6-(1,2-Dicarboxyethyl)-AMP. GTP + IMP + L-Aspartate <=> GDP + Orthophosphate + N6-(1,2-Dicarboxyethyl)-AMP (R01135, EC 6.3.4.4). Catalysed by adenylosuccinate synthase: D7I46_07765.
Step 2: N6-(1,2-Dicarboxyethyl)-AMP <=> AMP. N6-(1,2-Dicarboxyethyl)-AMP <=> Fumarate + AMP (R01083, EC 4.3.2.2). Catalysed by adenylosuccinate lyase: purB.
Step 3: AMP <=> ADP. ATP + AMP <=> 2 ADP (R00127, EC 2.7.4.3). Catalysed by adenylate kinase: D7I46_08410.
Step 4: ADP <=> ATP. Reaction R00331. No gene is listed for this step.

## Reaction sequence 46 (genes listed for only part of it)
Step 1: UMP <=> UDP. ATP + UMP <=> ADP + UDP (R00158, EC 2.7.4.22). Catalysed by uridylate kinase: D7I46_08010.
Step 2: UDP <=> UTP. Reaction R00156. No gene is listed for this step.
Step 3: UTP <=> CTP. ATP + UTP + Ammonia <=> ADP + Orthophosphate + CTP (R00571, EC 6.3.4.2). Catalysed by CTP synthase: D7I46_12780. Alternatively: ATP + UTP + L-Glutamine + H2O <=> ADP + Orthophosphate + CTP + L-Glutamate (R00573, EC 6.3.4.2). Catalysed by CTP synthase: D7I46_12780.
Step 4: CTP <=> CDP. Reaction R00570. No gene is listed for this step.

## Reaction sequence 47 (genes listed for only part of it)
Step 1: Pyruvate <=> (R)-2-Methylmalate. Reaction R07399. No gene is listed for this step.
Step 2: (R)-2-Methylmalate <=> 2-Methylmaleate. (R)-2-Methylmalate <=> 2-Methylmaleate + H2O (R03896, EC 4.2.1.35). Catalysed by 3-isopropylmalate/(R)-2-methylmalate dehydratase large subunit: leuC; 3-isopropylmalate/(R)-2-methylmalate dehydratase small subunit: leuD.
Step 3: 2-Methylmaleate <=> D-erythro-3-Methylmalate. 2-Methylmaleate + H2O <=> D-erythro-3-Methylmalate (R03898, EC 4.2.1.35). Catalysed by 3-isopropylmalate/(R)-2-methylmalate dehydratase large subunit: leuC; 3-isopropylmalate/(R)-2-methylmalate dehydratase small subunit: leuD.
Step 4: D-erythro-3-Methylmalate <=> 2-Oxobutanoate. 2-Oxobutanoate + CO2 + NADH + H+ <=> D-erythro-3-Methylmalate + NAD+ (R00994, EC 1.1.1.85). Catalysed by 3-isopropylmalate dehydrogenase: leuB.

## Reaction sequence 48 (genes listed for only part of it)
Step 1: L-Methionine <=> S-Adenosyl-L-methionine. Orthophosphate + Diphosphate + S-Adenosyl-L-methionine <=> ATP + L-Methionine + H2O (R00177, EC 2.5.1.6). Catalysed by S-adenosylmethionine synthetase: D7I46_07525.
Step 2: S-Adenosyl-L-methionine <=> S-Adenosyl-L-homocysteine. Reaction R10404. No gene is listed for this step.
Step 3: S-Adenosyl-L-homocysteine <=> S-Ribosyl-L-homocysteine. S-Adenosyl-L-homocysteine + H2O <=> S-Ribosyl-L-homocysteine + Adenine (R00194, EC 3.2.2.9). Catalysed by adenosylhomocysteine nucleosidase: D7I46_07435.
Step 4: S-Ribosyl-L-homocysteine <=> L-Homocysteine. S-Ribosyl-L-homocysteine <=> (S)-4,5-Dihydroxypentane-2,3-dione + L-Homocysteine (R01291, EC 4.4.1.21). Catalysed by S-ribosylhomocysteine lyase: D7I46_11435.
Step 5: L-Homocysteine <=> L-Cystathionine. Reaction R10305. No gene is listed for this step.
Step 6: L-Cystathionine <=> L-Cysteine. Reaction R01001. No gene is listed for this step.

## Reaction sequence 49 (genes listed for only part of it)
Step 1: 3-Phospho-D-glycerate <=> 3-Phosphonooxypyruvate. 3-Phospho-D-glycerate + NAD+ <=> 3-Phosphonooxypyruvate + NADH + H+ (R01513, EC 1.1.1.95). Catalysed by D-3-phosphoglycerate dehydrogenase / 2-oxoglutarate reductase: D7I46_03125.
Step 2: 3-Phosphonooxypyruvate <=> O-Phospho-L-serine. O-Phospho-L-serine + 2-Oxoglutarate <=> 3-Phosphonooxypyruvate + L-Glutamate (R04173, EC 2.6.1.52). Catalysed by phosphoserine aminotransferase: serC (D7I46_03120).
Step 3: O-Phospho-L-serine <=> L-Serine. Reaction R00582. No gene is listed for this step.

## Reaction sequence 50 (genes listed for only part of it)
Step 1: Triacylglycerol <=> 1,2-Diacyl-sn-glycerol. Triacylglycerol + H2O <=> 1,2-Diacyl-sn-glycerol + Fatty acid (R02250, EC 3.1.1.3). Catalysed by triacylglycerol lipase: D7I46_06980.
Step 2: 1,2-Diacyl-sn-glycerol <=> 1-Acylglycerol. 1,2-Diacyl-sn-glycerol + H2O <=> 1-Acylglycerol + Fatty acid (R02687, EC 3.1.1.3). Catalysed by triacylglycerol lipase: D7I46_06980.
Step 3: 1-Acylglycerol <=> Glycerol. Reaction R01351. No gene is listed for this step.

## Reaction sequence 51 (genes listed for only part of it)
Step 1: Nitrate <=> Nitrite. Nitrite + Acceptor + H2O <=> Nitrate + Reduced acceptor (R00798, EC 1.7.99.-). Catalysed by nitrate reductase / nitrite oxidoreductase, alpha subunit: D7I46_11025; nitrate reductase / nitrite oxidoreductase, beta subunit: narH (D7I46_11030); nitrate reductase gamma subunit: narI (D7I46_11040). Alternatively: Nitrate + Hydroquinone <=> Nitrite + Quinone + H2O (R09497, EC 1.7.5.1). Catalysed by nitrate reductase / nitrite oxidoreductase, alpha subunit: D7I46_11025; nitrate reductase / nitrite oxidoreductase, beta subunit: narH; nitrate reductase gamma subunit: narI.
Step 2: Nitrite <=> Ammonia. Reaction R00787 or R05712. No gene is listed for this step.

## Further reactions
3-Oxohexanoyl-CoA <=> Butanoyl-CoA + Acetyl-CoA. Acetyl-CoA + Butanoyl-CoA <=> CoA + 3-Oxohexanoyl-CoA (R01177, EC 2.3.1.9). Catalysed by acetyl-CoA C-acetyltransferase: D7I46_05710.
Fumarate <=> (S)-Malate. (S)-Malate <=> Fumarate + H2O (R01082, EC 4.2.1.2). Catalysed by fumarate hydratase, class II: D7I46_00840.
2-Hydroxymuconate <=> gamma-Oxalocrotonate (R03966, EC 5.3.2.6). Catalysed by 4-oxalocrotonate tautomerase: D7I46_00295.
Acetaldehyde <=> Acetyl-CoA. Acetaldehyde + CoA + NAD+ <=> Acetyl-CoA + NADH + H+ (R00228, EC 1.2.1.10). Catalysed by acetaldehyde dehydrogenase / alcohol dehydrogenase: D7I46_09095.
2-Hydroxy-5-methyl-cis,cis-muconate <=> 2-Oxo-5-methyl-cis-muconate (R05389, EC 5.3.2.6). Catalysed by 4-oxalocrotonate tautomerase: D7I46_00295.
2-Oxoglutarate <=> L-Glutamate. L-Glutamate + NADP+ + H2O <=> 2-Oxoglutarate + Ammonia + NADPH + H+ (R00248, EC 1.4.1.13, 1.4.1.4). Catalysed by glutamate dehydrogenase (NADP+): D7I46_11765; glutamate synthase (NADPH) small chain: D7I46_04325.
5'-Methylthioadenosine <=> 5-Methylthio-D-ribose. 5'-Methylthioadenosine + H2O <=> Adenine + 5-Methylthio-D-ribose (R01401, EC 3.2.2.9). Catalysed by adenosylhomocysteine nucleosidase: D7I46_07435.
D-Glycerate <=> 2-Phospho-D-glycerate. D-Glycerate + ATP <=> 2-Phospho-D-glycerate + ADP (R08572, EC 2.7.1.165). Catalysed by glycerate 2-kinase: D7I46_05360.
2-Phosphoglycolate <=> Glycolate. 2-Phosphoglycolate + H2O <=> Glycolate + Orthophosphate (R01334, EC 3.1.3.18). Catalysed by phosphoglycolate phosphatase: D7I46_03105.
Glycine <=> Ammonia. Glycine + Tetrahydrofolate + NAD+ <=> 5,10-Methylenetetrahydrofolate + Ammonia + CO2 + NADH + H+ (R01221, EC 1.4.1.27). Catalysed by dihydrolipoyl dehydrogenase: lpdA.
Uridine <=> alpha-D-Ribose 1-phosphate. Uridine + Orthophosphate <=> Uracil + alpha-D-Ribose 1-phosphate (R01876, EC 2.4.2.2). Catalysed by pyrimidine-nucleoside phosphorylase: D7I46_02705.
Guanosine <=> alpha-D-Ribose 1-phosphate. Guanosine + Orthophosphate <=> Guanine + alpha-D-Ribose 1-phosphate (R02147, EC 2.4.2.1). Catalysed by purine-nucleoside phosphorylase: deoD (D7I46_05075).
5-Amino-6-(5'-phospho-D-ribitylamino)uracil <=> 5-Amino-6-(1-D-ribitylamino)uracil. 5-Amino-6-(5'-phospho-D-ribitylamino)uracil + H2O <=> 5-Amino-6-(1-D-ribitylamino)uracil + Orthophosphate (R07280, EC 3.1.3.104). Catalysed by 5-amino-6-(5-phospho-D-ribitylamino)uracil phosphatase: D7I46_06445.
Riboflavin <=> FMN. ATP + Riboflavin <=> ADP + FMN (R00549, EC 2.7.1.26). Catalysed by riboflavin kinase / FMN adenylyltransferase: D7I46_03775.
FMN <=> FAD. ATP + FMN <=> Diphosphate + FAD (R00161, EC 2.7.7.2). Catalysed by riboflavin kinase / FMN adenylyltransferase: D7I46_03775.
Adenylyl-[sulfur-carrier protein] <=> Thiocarboxy-[sulfur-carrier protein]. [Enzyme]-S-sulfanylcysteine + Adenylyl-[sulfur-carrier protein] + Reduced acceptor <=> AMP + Thiocarboxy-[sulfur-carrier protein] + [Enzyme]-cysteine + Acceptor (R07461, EC 2.8.1.4). Catalysed by tRNA uracil 4-sulfurtransferase: thiI (D7I46_12405).
4-Amino-5-hydroxymethyl-2-methylpyrimidine diphosphate + 2-(2-Carboxy-4-methylthiazol-5-yl)ethyl phosphate <=> Thiamin monophosphate. 4-Amino-5-hydroxymethyl-2-methylpyrimidine diphosphate + 2-(2-Carboxy-4-methylthiazol-5-yl)ethyl phosphate <=> Thiamin monophosphate + Diphosphate + CO2 (R10712, EC 2.5.1.3). Catalysed by thiamine-phosphate pyrophosphorylase: thiE.
2-Methoxy-6-all-trans-polyprenyl-1,4-benzoquinol <=> 5-Methoxy-2-methyl-3-(all-trans-polyprenyl)benzene-1,4-diol. S-Adenosyl-L-methionine + 2-Methoxy-6-all-trans-polyprenyl-1,4-benzoquinol <=> S-Adenosyl-L-homocysteine + 5-Methoxy-2-methyl-3-(all-trans-polyprenyl)benzene-1,4-diol (R09737, EC 2.1.1.201). Catalysed by demethylmenaquinone methyltransferase / 2-methoxy-6-polyprenyl-1,4-benzoquinol methylase: D7I46_06195.
Cob(II)yrinate a,c diamide <=> Adenosyl cobyrinate a,c diamide. 2 ATP + 2 Cob(II)yrinate a,c diamide + [Reduced NADPH---hemoprotein reductase] <=> 2 Triphosphate + 2 Adenosyl cobyrinate a,c diamide + [Oxidized NADPH---hemoprotein reductase] (R12184, EC 2.5.1.17). Catalysed by cob(I)alamin adenosyltransferase: D7I46_08675.
Nicotinate D-ribonucleotide <=> Deamino-NAD+. ATP + Nicotinate D-ribonucleotide <=> Diphosphate + Deamino-NAD+ (R03005, EC 2.7.7.1, 2.7.7.18). Catalysed by nicotinate-nucleotide adenylyltransferase: D7I46_03645, D7I46_11285; HTH-type transcriptional regulator, transcriptional repressor of NAD biosynthesis genes: D7I46_07905.
Deamino-NAD+ <=> NAD+. ATP + Deamino-NAD+ + Ammonia <=> AMP + Diphosphate + NAD+ (R00189, EC 6.3.1.5). Catalysed by NAD+ synthase: D7I46_03660.
(Z)-But-2-ene-1,2,3-tricarboxylate <=> (2S,3R)-3-Hydroxybutane-1,2,3-tricarboxylate. (2S,3R)-3-Hydroxybutane-1,2,3-tricarboxylate <=> (Z)-But-2-ene-1,2,3-tricarboxylate + H2O (R04425, EC 4.2.1.99). Catalysed by aconitate hydratase A / 2-methylisocitrate dehydratase: acnA.
L-Leucine <=> 4-Methyl-2-oxopentanoate. L-Leucine + 2-Oxoglutarate <=> 4-Methyl-2-oxopentanoate + L-Glutamate (R01090, EC 2.6.1.42). Catalysed by branched-chain amino acid aminotransferase: D7I46_04335.
D-Fructose 6-phosphate <=> D-Mannose 6-phosphate. D-Mannose 6-phosphate <=> D-Fructose 6-phosphate (R00772, EC 5.3.1.8). Catalysed by mannose-6-phosphate isomerase: manA (D7I46_01885).
Pyruvate <=> L-Alanine. L-Alanine + 2-Oxoglutarate <=> Pyruvate + L-Glutamate (R00258, EC 2.6.1.2). Catalysed by alanine-synthesizing transaminase: D7I46_10835.
N-Acetyl-L-citrulline <=> L-Citrulline. N-Acetyl-L-citrulline + H2O <=> Acetate + L-Citrulline (R09107, EC 3.5.1.16). Catalysed by acetylornithine deacetylase: D7I46_00250, D7I46_12330.
Anthraniloyl-CoA <=> 2-Methylquinolin-4-ol. Anthraniloyl-CoA + 2 Malonyl-CoA <=> 2-Methylquinolin-4-ol + 3 CO2 + 3 CoA (R12049, EC 2.3.1.-). Catalysed by acyl carrier protein: D7I46_01900, D7I46_13055.
Indoleglycerol phosphate <=> Indole. Indoleglycerol phosphate <=> Indole + D-Glyceraldehyde 3-phosphate (R02340, EC 4.2.1.20). Catalysed by tryptophan synthase alpha chain: D7I46_02670; tryptophan synthase beta chain: trpB.
2-Dehydropantoate <=> (R)-Pantoate. (R)-Pantoate + NADP+ <=> 2-Dehydropantoate + NADPH + H+ (R02472, EC 1.1.1.169). Catalysed by 2-dehydropantoate 2-reductase: D7I46_03305.
Nitric oxide <=> Nitrous oxide. 2 Nitric oxide + 2 Ferrocytochrome c + 2 H+ <=> Nitrous oxide + 2 Ferricytochrome c + H2O (R00294, EC 1.7.2.5). Catalysed by nitric oxide reductase subunit B: D7I46_12365.
5,10-Methylenetetrahydrofolate <=> 5-Methyltetrahydrofolate. 5-Methyltetrahydrofolate + NAD+ <=> 5,10-Methylenetetrahydrofolate + NADH + H+ (R07168, EC 1.5.1.54). Catalysed by methylenetetrahydrofolate reductase (NADH): metF (D7I46_04155).
2-Oxo-3-hydroxy-4-phosphobutanoate <=> O-Phospho-4-hydroxy-L-threonine. O-Phospho-4-hydroxy-L-threonine + 2-Oxoglutarate <=> 2-Oxo-3-hydroxy-4-phosphobutanoate + L-Glutamate (R05085, EC 2.6.1.52). Catalysed by phosphoserine aminotransferase: serC.
Adenosine <=> Inosine. Adenosine + H2O <=> Inosine + Ammonia (R01560, EC 3.5.4.4). Catalysed by adenosine deaminase: D7I46_11650.
Inosine <=> Hypoxanthine. Inosine + Orthophosphate <=> Hypoxanthine + alpha-D-Ribose 1-phosphate (R01863, EC 2.4.2.1). Catalysed by purine-nucleoside phosphorylase: deoD.
Thiamin monophosphate <=> Thiamine. Thiamin monophosphate + H2O <=> Thiamine + Orthophosphate (R02135, EC 3.1.3.100). Catalysed by ribosome biogenesis GTPase / thiamine phosphate phosphatase: rsgA (D7I46_07735).
Thiamine <=> Thiamin diphosphate. ATP + Thiamine <=> AMP + Thiamin diphosphate (R00619, EC 2.7.6.2). Catalysed by thiamine pyrophosphokinase: D7I46_07040.
L-Histidine <=> Urocanate. L-Histidine <=> Urocanate + Ammonia (R01168, EC 4.3.1.3). Catalysed by histidine ammonia-lyase: D7I46_04095.
Urocanate <=> 4-Imidazolone-5-propanoate. 4-Imidazolone-5-propanoate <=> Urocanate + H2O (R02914, EC 4.2.1.49). Catalysed by urocanate hydratase: D7I46_04110.
L-Threonine <=> 2-Oxobutanoate. L-Threonine <=> 2-Oxobutanoate + Ammonia (R00996, EC 4.3.1.19). Catalysed by threonine dehydratase: ilvA (D7I46_03800).
(Gal)1 (GlcNAc)2 (S)1 <=> (Gal)1 (GlcNAc)1 (S)1. G13074 + H2O <=> G01391 + N-Acetyl-D-glucosamine (R07809, EC 3.2.1.52). Catalysed by hexosaminidase: D7I46_02485.
(Gal)1 (GlcNAc)2 (S)2 <=> (Gal)1 (GlcNAc)1 (S)1. G13073 + H2O <=> G01391 + N-Acetyl-D-glucosamine 6-sulfate (R07810, EC 3.2.1.52). Catalysed by hexosaminidase: D7I46_02485.
Ammonia <=> L-Glutamine. ATP + L-Glutamate + Ammonia <=> ADP + Orthophosphate + L-Glutamine (R00253, EC 6.3.1.2). Catalysed by glutamine synthetase: glnA (D7I46_09365).
O-Phospho-L-homoserine <=> L-Threonine. O-Phospho-L-homoserine + H2O <=> L-Threonine + Orthophosphate (R01466, EC 4.2.3.1). Catalysed by threonine synthase: D7I46_08820.
Ascorbate <=> L-Ascorbate 6-phosphate. Protein N(pi)-phospho-L-histidine + Ascorbate <=> Protein histidine + L-Ascorbate 6-phosphate (R07671, EC 2.7.1.194). Catalysed by ascorbate PTS system EIIB component: D7I46_05985; ascorbate PTS system EIIC component: D7I46_05980.
D-Galacturonate <=> D-Tagaturonate (R01983, EC 5.3.1.12). Catalysed by glucuronate isomerase: D7I46_06005.
L-Serine <=> Pyruvate. L-Serine <=> Pyruvate + Ammonia (R00220, EC 4.3.1.17, 4.3.1.19). Catalysed by L-serine dehydratase: sdaAA (D7I46_05570), sdaAB (D7I46_05575); threonine dehydratase: ilvA.

The pathway described above: Metabolic pathways - Lactococcus allomyrinae
KEGG pathway lact01100
